A KEGG organism pathway
Organism: Candidatus Portiera aleyrodidarum TV (Prokaryotes > Bacteria > other Gammaproteobacteria > Portiera)
The steps and any description are KEGG's general ones. This genome's genes are matched to them by orthology.

[Genes]
- rpoB (PalTV_141): DNA-directed RNA polymerase, beta subunit [K03043; EC 2.7.7.6]
- rpoC (PalTV_140): DNA-directed RNA polymerase, beta' subunit [K03046; EC 2.7.7.6]
- rpoA (PalTV_110): DNA-directed RNA polymerase, alpha subunit [K03040; EC 2.7.7.6]

The pathway described above: RNA polymerase - Candidatus Portiera aleyrodidarum TV
KEGG pathway pld03020
Class: Genetic Information Processing > Transcription
